2751_or_mb1_mdr_rdr_dp_mb2_lib_bz_fix (JorgeAEP/JorgeEspejel_MasterThesis): Glycine, serine and threonine metabolism
Organism: an organism or community that the file does not name
5 reactions and 7 genes.
The model file names no subsystems; reactions are grouped by the subsystem or pathway that their identifiers have in BiGG, VMH, KEGG or MetaCyc, so a group may be only a fragment of its pathway.

reaction | equation | compartment | EC | gene rule | PMID
CHOLD3 | Choline + Nicotinamide adenine dinucleotide phosphate => Betaine aldehyde + H+ + Nicotinamide adenine dinucleotide phosphate - reduced | cytosol | - | MPMADM_02970 | -
BETALDHx: Betaine-aldehyde dehydrogenase | Betaine aldehyde + H2O + Nicotinamide adenine dinucleotide => Glycine betaine + 2 H+ + Nicotinamide adenine dinucleotide - reduced | cytosol | 1.2.1.8 | MPMADM_00682 | -
DABAAT | L-2,4-Diaminobutanoate + 2-Oxoglutarate + H+ => L-Aspartate 4-semialdehyde + L-Glutamate | cytosol | 2.6.1.76 | MPMADM_01730 | -
GCCa: Glycine-cleavage complex | Glycine + H+ + Lipoylprotein => S Aminomethyldihydrolipoylprotein + CO2 | cytosol | 1.4.4.2 | MPMADM_01309 or MPMADM_01311 or (MPMADM_01311 and MPMADM_05561) | -
SERR: Serine racemase | L-Serine <=> D-Serine | cytosol | 5.1.1.10, 5.1.1.18 | MPMADM_02801 | -

Genes: MPMADM_00682, MPMADM_02970, MPMADM_01730, MPMADM_01309, MPMADM_01311, MPMADM_05561, MPMADM_02801